D-Glutamine and D-glutamate metabolism in Clostridiales bacterium UBA4224 (metagenomic species pangenome msp_0450)
Subsystem of Gut microbiome atlas model msp_0450, a genome-scale metabolic model of Clostridiales bacterium UBA4224 (metagenomic species pangenome msp_0450). It holds 3 reactions.
The model file names no subsystems; reactions are grouped by the subsystem or pathway that their identifiers have in BiGG, VMH, KEGG or MetaCyc, so a group may be only a fragment of its pathway.

- L-Glutamate <-> D-Glutamate in the cytosol. L-Glutamate racemase (EC 5.1.1.3), no gene assigned.
- ATP + D-Glutamate + UDP-N-acetylmuramoyl-L-alanine -> ADP + Phosphate + H+ + UDP-N-acetylmuramoyl-L-alanyl-D-glutamate in the cytosol. UDP-N-acetylmuramoyl-L-alanine:D-glutamate ligase(ADP-forming) (EC 6.3.2.9), no gene assigned.
- ATP + L-Alanine + UDP-MurNAc -> ADP + Phosphate + H+ + UDP-N-acetylmuramoyl-L-alanine in the cytosol. UDP-N-acetylmuramate:L-alanine ligase (ADP-forming) (EC 6.3.2.8), no gene assigned.